AGORA2 Blautia torques ERR1022291: genome-scale metabolic model of Blautia torques ERR1022291 (version 2.01)
AGORA2 reconstructs the metabolism of human-associated microbes: drafts from KBase/ModelSEED refined with the DEMETER pipeline (Heinken et al. 2023, PMID 36658342).

The model has 1196 reactions, 1053 metabolites and 725 genes. Metabolites by compartment: cytosol 905, extracellular space 148.

Subsystems (reactions, genes):
- Glycerophospholipid metabolism: 178, 23
- Exchange/demand reaction: 161, 120
- Transport, extracellular: 140, 91
- Fatty acid synthesis: 104, 12
- Nucleotide interconversion: 43, 39
- Cell wall biosynthesis: 37, 20
- Glycolysis/gluconeogenesis: 28, 30
- Vitamin B12 metabolism: 25, 14
- Valine, leucine, and isoleucine metabolism: 21, 18
- Folate metabolism: 20, 13
- Pyruvate metabolism: 19, 21
- Starch and sucrose metabolism: 19, 22
- Peptide metabolism: 18, 3
- Methionine and cysteine metabolism: 17, 16
- NAD metabolism: 15, 13
- Pyrimidine catabolism: 15, 13
- O-glycan degradation: 15, 0
- Arginine and proline metabolism: 14, 16
- Aminosugar metabolism: 14, 17
- Terpenoid backbone biosynthesis: 14, 10
- Pentose phosphate pathway: 14, 19
- Ubiquinone and other terpenoid-quinone biosynthesis: 13, 0
- Purine catabolism: 12, 18
- Glycine, serine, alanine, and threonine metabolism: 12, 15
- Pyrimidine synthesis: 12, 22
- Purine synthesis: 11, 9
- Fructose and mannose metabolism: 11, 14
- CoA synthesis: 10, 8
- Histidine metabolism: 10, 10
- Phenylalanine metabolism: 10, 13
- Citric acid cycle: 10, 12
- Tryptophan metabolism: 9, 9
- Lysine metabolism: 8, 7
- Fatty acid oxidation: 8, 5
- Thiamine metabolism: 8, 12
- Vitamin B6 metabolism: 7, 6
- Urea cycle: 7, 9
- Alanine and aspartate metabolism: 7, 9
- Galactose metabolism: 7, 11
- Pentose and glucuronate interconversions: 6, 7
- Wood-Ljungdahl Pathway: 6, 0
- Biotin metabolism: 5, 7
- Heme synthesis: 5, 1
- Plant polysaccharide degradation: 5, 11
- Glutamate metabolism: 5, 10
- Glyoxylate and dicarboxylate metabolism: 5, 10
- Propanoate metabolism: 4, 7
- Glutathione metabolism: 4, 3
- Reactions with no subsystem: 4, 8
- Cholesterol metabolism: 4, 4
- Vitamin B2 metabolism: 4, 8
- Inositol phosphate metabolism: 4, 2
- Unassigned: 4, 5
- Ascorbate and aldarate metabolism: 3, 2
- Nucleotide salvage pathway: 3, 3
- Tyrosine metabolism: 3, 5
- Butanoate metabolism: 2, 2
- Nucleotide sugar metabolism: 2, 2
- Lipopolysaccharide biosynthesis: 2, 3
- tRNA Charging: 2, 1
- Beta-alanine metabolism: 1, 1
- Benzoate degradation: 1, 1
- Tetrahydrobiopterin metabolism: 1, 1
- Miscellaneous: 1, 0
- Squalene and cholesterol synthesis: 1, 1
- Oxidative phosphorylation: 1, 1
- Others: 1, 1
- Selenoamino acid metabolism: 1, 1
- Naphthalene degradation: 1, 2
- ROS detoxification: 1, 1
- Sulfur metabolism: 1, 1